A KEGG organism pathway
Organism: Pseudomonas putida H8234 (Prokaryotes > Bacteria > other Gammaproteobacteria > Pseudomonas) (part 1 of 2)
The steps and any description are KEGG's general ones. This genome's genes are matched to them by orthology.

[Reaction sequence 1]
1) L-Glutamate => L-Glutamyl-tRNA(Glu). tRNA(Glu) + L-Glutamate + ATP <=> L-Glutamyl-tRNA(Glu) + Diphosphate + AMP (R05578, EC 6.1.1.17). Catalysed by glutamyl-tRNA synthetase: L483_07180.
2) L-Glutamyl-tRNA(Glu) => (S)-4-Amino-5-oxopentanoate. L-Glutamyl-tRNA(Glu) + NADPH + H+ <=> (S)-4-Amino-5-oxopentanoate + tRNA(Glu) + NADP+ (R04109, EC 1.2.1.70). Catalysed by glutamyl-tRNA reductase: L483_03715.
3) (S)-4-Amino-5-oxopentanoate => 5-Aminolevulinate. 5-Aminolevulinate <=> (S)-4-Amino-5-oxopentanoate (R02272, EC 5.4.3.8). Catalysed by glutamate-1-semialdehyde 2,1-aminomutase: L483_29065.
4) 5-Aminolevulinate => Porphobilinogen. 2 5-Aminolevulinate <=> Porphobilinogen + 2 H2O (R00036, EC 4.2.1.24). Catalysed by porphobilinogen synthase: L483_12750.
5) Porphobilinogen => Hydroxymethylbilane. 4 Porphobilinogen + H2O <=> Hydroxymethylbilane + 4 Ammonia (R00084, EC 2.5.1.61). Catalysed by hydroxymethylbilane synthase: L483_00625.
6) Hydroxymethylbilane => Uroporphyrinogen III. Hydroxymethylbilane <=> Uroporphyrinogen III + H2O (R03165, EC 4.2.1.75). Catalysed by uroporphyrinogen-III synthase: L483_00630.
7) Uroporphyrinogen III => Coproporphyrinogen III. Uroporphyrinogen III <=> Coproporphyrinogen III + 4 CO2 (R03197, EC 4.1.1.37). Catalysed by uroporphyrinogen decarboxylase: hemE (L483_30515).
8) Coproporphyrinogen III => Protoporphyrinogen IX. Coproporphyrinogen III + Oxygen <=> Protoporphyrinogen IX + 2 CO2 + 2 H2O (R03220, EC 1.3.3.3). Catalysed by coproporphyrinogen III oxidase: L483_00010. Alternatively: Coproporphyrinogen III + 2 S-Adenosyl-L-methionine <=> Protoporphyrinogen IX + 2 CO2 + 2 L-Methionine + 2 5'-Deoxyadenosine (R06895, EC 1.3.98.3). Catalysed by oxygen-independent coproporphyrinogen III oxidase: L483_23645.
9) Protoporphyrinogen IX => Protoporphyrin. Protoporphyrinogen IX + 3 Acceptor <=> Protoporphyrin + 3 Reduced acceptor (R12605, EC 1.3.99.-). Catalysed by protoporphyrinogen IX oxidase: L483_02190.
10) Protoporphyrin => Heme. Protoporphyrin + Fe2+ <=> Heme + 2 H+ (R00310, EC 4.98.1.1). Catalysed by protoporphyrin/coproporphyrin ferrochelatase: L483_03775.

[Reaction sequence 2]
1) Cob(II)yrinate a,c diamide => Adenosyl cobyrinate a,c diamide. 2 ATP + 2 Cob(II)yrinate a,c diamide + [Reduced NADPH---hemoprotein reductase] <=> 2 Triphosphate + 2 Adenosyl cobyrinate a,c diamide + [Oxidized NADPH---hemoprotein reductase] (R12184, EC 2.5.1.17). Catalysed by cob(I)alamin adenosyltransferase: L483_26910; cob(I)alamin adenosyltransferase: L483_05915.
2) Adenosyl cobyrinate a,c diamide => Adenosyl cobyrinate hexaamide. Adenosyl cobyrinate a,c diamide + 4 L-Glutamine + 4 ATP + 4 H2O <=> Adenosyl cobyrinate hexaamide + 4 L-Glutamate + 4 Orthophosphate + 4 ADP (R05225, EC 6.3.5.10). Catalysed by adenosylcobyric acid synthase: L483_05940.
3) Adenosyl cobyrinate hexaamide => Adenosyl cobinamide. ATP + Adenosyl cobyrinate hexaamide + (R)-1-Aminopropan-2-ol <=> ADP + Orthophosphate + Adenosyl cobinamide (R07302, EC 6.3.1.10). Catalysed by cobalamin biosynthesis protein CobC: L483_05935; adenosylcobinamide-phosphate synthase: L483_05930.
4) Adenosyl cobinamide => Adenosyl cobinamide phosphate. Adenosyl cobinamide + ATP <=> Adenosyl cobinamide phosphate + ADP (R05221, EC 2.7.1.156). Catalysed by adenosylcobinamide kinase / adenosylcobinamide-phosphate guanylyltransferase: L483_05945. Alternatively: Adenosyl cobinamide + GTP <=> Adenosyl cobinamide phosphate + GDP (R06558, EC 2.7.1.156). Catalysed by adenosylcobinamide kinase / adenosylcobinamide-phosphate guanylyltransferase: L483_05945.
  Alternative to steps 3-4: Adenosyl cobyrinate hexaamide => Adenosyl cobinamide phosphate. Adenosyl cobyrinate hexaamide + D-1-Aminopropan-2-ol O-phosphate + ATP <=> Adenosyl cobinamide phosphate + ADP + Orthophosphate (R06529, EC 6.3.1.10). Catalysed by cobalamin biosynthesis protein CobC: L483_05935; adenosylcobinamide-phosphate synthase: L483_05930.
5) Adenosyl cobinamide phosphate => Adenosine-GDP-cobinamide. Adenosyl cobinamide phosphate + GTP <=> Adenosine-GDP-cobinamide + Diphosphate (R05222, EC 2.7.7.62). Catalysed by adenosylcobinamide kinase / adenosylcobinamide-phosphate guanylyltransferase: L483_05945.
6) New starting compound: Dimethylbenzimidazole => N1-(5-Phospho-alpha-D-ribosyl)-5,6-dimethylbenzimidazole. Nicotinate D-ribonucleotide + Dimethylbenzimidazole <=> Nicotinate + N1-(5-Phospho-alpha-D-ribosyl)-5,6-dimethylbenzimidazole + H+ (R04148, EC 2.4.2.21). Catalysed by nicotinate-nucleotide--dimethylbenzimidazole phosphoribosyltransferase: L483_05950.
7) N1-(5-Phospho-alpha-D-ribosyl)-5,6-dimethylbenzimidazole => alpha-Ribazole. N1-(5-Phospho-alpha-D-ribosyl)-5,6-dimethylbenzimidazole + H2O <=> alpha-Ribazole + Orthophosphate (R04594, EC 3.1.3.73). Catalysed by alpha-ribazole phosphatase: L483_05955.
8) Adenosine-GDP-cobinamide + alpha-Ribazole => Cobamide coenzyme. Cobamide coenzyme + GMP <=> Adenosine-GDP-cobinamide + alpha-Ribazole (R05223, EC 2.7.8.26). Catalysed by adenosylcobinamide-GDP ribazoletransferase: L483_05960.

[Reaction sequence 3]
1) GTP => 2,5-Diamino-6-(5-phospho-D-ribosylamino)pyrimidin-4(3H)-one. GTP + 4 H2O <=> Formate + 2,5-Diamino-6-(5-phospho-D-ribosylamino)pyrimidin-4(3H)-one + 2 Orthophosphate (R00425, EC 3.5.4.25). Catalysed by GTP cyclohydrolase II: L483_02745; 3,4-dihydroxy 2-butanone 4-phosphate synthase / GTP cyclohydrolase II: L483_02715, L483_17050, L483_19895.
2) 2,5-Diamino-6-(5-phospho-D-ribosylamino)pyrimidin-4(3H)-one => 5-Amino-6-(5'-phosphoribosylamino)uracil. 2,5-Diamino-6-(5-phospho-D-ribosylamino)pyrimidin-4(3H)-one + H2O <=> 5-Amino-6-(5'-phosphoribosylamino)uracil + Ammonia (R03459, EC 3.5.4.26). Catalysed by diaminohydroxyphosphoribosylaminopyrimidine deaminase / 5-amino-6-(5-phosphoribosylamino)uracil reductase: ribD (L483_02705).
3) 5-Amino-6-(5'-phosphoribosylamino)uracil => 5-Amino-6-(5'-phospho-D-ribitylamino)uracil. 5-Amino-6-(5'-phospho-D-ribitylamino)uracil + NADP+ <=> 5-Amino-6-(5'-phosphoribosylamino)uracil + NADPH + H+ (R03458, EC 1.1.1.193). Catalysed by diaminohydroxyphosphoribosylaminopyrimidine deaminase / 5-amino-6-(5-phosphoribosylamino)uracil reductase: ribD.
4) 5-Amino-6-(5'-phospho-D-ribitylamino)uracil => 5-Amino-6-(1-D-ribitylamino)uracil. 5-Amino-6-(5'-phospho-D-ribitylamino)uracil + H2O <=> 5-Amino-6-(1-D-ribitylamino)uracil + Orthophosphate (R07280, EC 3.1.3.104). Catalysed by FMN hydrolase / 5-amino-6-(5-phospho-D-ribitylamino)uracil phosphatase: L483_31335.
5) New starting compound: D-Ribulose 5-phosphate => L-3,4-Dihydroxybutan-2-one 4-phosphate. D-Ribulose 5-phosphate <=> L-3,4-Dihydroxybutan-2-one 4-phosphate + Formate (R07281, EC 4.1.99.12). Catalysed by 3,4-dihydroxy 2-butanone 4-phosphate synthase: L483_02780; 3,4-dihydroxy 2-butanone 4-phosphate synthase / GTP cyclohydrolase II: L483_02715, L483_17050, L483_19895.
6) 5-Amino-6-(1-D-ribitylamino)uracil + L-3,4-Dihydroxybutan-2-one 4-phosphate => 6,7-Dimethyl-8-(D-ribityl)lumazine. 5-Amino-6-(1-D-ribitylamino)uracil + L-3,4-Dihydroxybutan-2-one 4-phosphate <=> 6,7-Dimethyl-8-(D-ribityl)lumazine + 2 H2O + Orthophosphate (R04457, EC 2.5.1.78). Catalysed by 6,7-dimethyl-8-ribityllumazine synthase: ribH (L483_02720).
7) 6,7-Dimethyl-8-(D-ribityl)lumazine => Riboflavin. 2 6,7-Dimethyl-8-(D-ribityl)lumazine <=> Riboflavin + 5-Amino-6-(1-D-ribitylamino)uracil (R00066, EC 2.5.1.9). Catalysed by riboflavin synthase: L483_02710, L483_12765.
8) Riboflavin => FMN. ATP + Riboflavin <=> ADP + FMN (R00549, EC 2.7.1.26). Catalysed by riboflavin kinase / FMN adenylyltransferase: L483_03175.
9) FMN => FAD. ATP + FMN <=> Diphosphate + FAD (R00161, EC 2.7.7.2). Catalysed by riboflavin kinase / FMN adenylyltransferase: L483_03175.

[Reaction sequence 4]
1) Chorismate <=> 4-Hydroxybenzoate. 4-Hydroxybenzoate + Pyruvate <=> Chorismate (R01302, EC 4.1.3.40). Catalysed by chorismate lyase: L483_31720.
2) 4-Hydroxybenzoate + all-trans-Polyprenyl diphosphate => 4-Hydroxy-3-polyprenylbenzoate. all-trans-Polyprenyl diphosphate + 4-Hydroxybenzoate <=> 4-Hydroxy-3-polyprenylbenzoate + Diphosphate (R05000, EC 2.5.1.39). Catalysed by 4-hydroxybenzoate polyprenyltransferase: ubiA (L483_31725).
3) 4-Hydroxy-3-polyprenylbenzoate => 2-Polyprenylphenol. 2-Polyprenylphenol + CO2 <=> 4-Hydroxy-3-polyprenylbenzoate (R04985, EC 4.1.1.98). Catalysed by 4-hydroxy-3-polyprenylbenzoate decarboxylase: L483_31235; flavin prenyltransferase: L483_02870.
4) 2-Polyprenylphenol => 2-Polyprenyl-6-hydroxyphenol. 2-Polyprenylphenol + NADPH + H+ + Oxygen <=> 2-Polyprenyl-6-hydroxyphenol + NADP+ + H2O (R08768, EC 1.14.13.240). Catalysed by 2-polyprenylphenol 6-hydroxylase: L483_31155.
5) 2-Polyprenyl-6-hydroxyphenol => 2-Polyprenyl-6-methoxyphenol. 2-Polyprenyl-6-hydroxyphenol + S-Adenosyl-L-methionine <=> 2-Polyprenyl-6-methoxyphenol + S-Adenosyl-L-homocysteine (R08769, EC 2.1.1.222). Catalysed by 2-polyprenyl-6-hydroxyphenyl methylase / 3-demethylubiquinone-9 3-methyltransferase: L483_06350.
6) 2-Polyprenyl-6-methoxyphenol => 2-Methoxy-6-all-trans-polyprenyl-1,4-benzoquinol. 2-Polyprenyl-6-methoxyphenol + Oxygen <=> 2-Methoxy-6-all-trans-polyprenyl-1,4-benzoquinol + H2O (R12658, EC 1.14.13.-). Catalysed by 2-octaprenyl-6-methoxyphenol hydroxylase: L483_31165.
7) 2-Methoxy-6-all-trans-polyprenyl-1,4-benzoquinol => 5-Methoxy-2-methyl-3-(all-trans-polyprenyl)benzene-1,4-diol. S-Adenosyl-L-methionine + 2-Methoxy-6-all-trans-polyprenyl-1,4-benzoquinol <=> S-Adenosyl-L-homocysteine + 5-Methoxy-2-methyl-3-(all-trans-polyprenyl)benzene-1,4-diol (R09737, EC 2.1.1.201). Catalysed by demethylmenaquinone methyltransferase / 2-methoxy-6-polyprenyl-1,4-benzoquinol methylase: ubiE (L483_30210).
8) 5-Methoxy-2-methyl-3-(all-trans-polyprenyl)benzene-1,4-diol => 3-Demethylubiquinol. 5-Methoxy-2-methyl-3-(all-trans-polyprenyl)benzene-1,4-diol + Reduced acceptor + Oxygen <=> 3-Demethylubiquinol + Acceptor + H2O (R12067, EC 1.14.99.60). Catalysed by 3-demethoxyubiquinol 3-hydroxylase: L483_02170.
9) 3-Demethylubiquinol => Ubiquinol. S-Adenosyl-L-methionine + 3-Demethylubiquinol <=> S-Adenosyl-L-homocysteine + Ubiquinol (R12657, EC 2.1.1.64). Catalysed by 2-polyprenyl-6-hydroxyphenyl methylase / 3-demethylubiquinone-9 3-methyltransferase: L483_06350.

[Reaction sequence 5]
1) L-Glutamyl-tRNA(Glu) => (S)-4-Amino-5-oxopentanoate. Reaction R04109 (L483_03715), as in step 2 of reaction sequence 1.
2) (S)-4-Amino-5-oxopentanoate => 5-Aminolevulinate. Reaction R02272 (L483_29065), as in step 3 of reaction sequence 1.
3) 5-Aminolevulinate => Porphobilinogen. Reaction R00036 (L483_12750), as in step 4 of reaction sequence 1.
4) Porphobilinogen => Hydroxymethylbilane. Reaction R00084 (L483_00625), as in step 5 of reaction sequence 1.
5) Hydroxymethylbilane => Uroporphyrinogen III. Reaction R03165 (L483_00630), as in step 6 of reaction sequence 1.
6) Uroporphyrinogen III => Precorrin 2. 2 S-Adenosyl-L-methionine + Uroporphyrinogen III <=> 2 S-Adenosyl-L-homocysteine + Precorrin 2 (R03194, EC 2.1.1.107). Catalysed by uroporphyrin-III C-methyltransferase / precorrin-2 dehydrogenase / sirohydrochlorin ferrochelatase: L483_22405; uroporphyrin-III C-methyltransferase: L483_00635.
7) Precorrin 2 => Sirohydrochlorin. Precorrin 2 + NAD+ <=> Sirohydrochlorin + NADH + H+ (R03947, EC 1.3.1.76). Catalysed by uroporphyrin-III C-methyltransferase / precorrin-2 dehydrogenase / sirohydrochlorin ferrochelatase: L483_22405.
8) Sirohydrochlorin => Siroheme. Siroheme + 2 H+ <=> Fe2+ + Sirohydrochlorin (R02864, EC 4.99.1.4). Catalysed by uroporphyrin-III C-methyltransferase / precorrin-2 dehydrogenase / sirohydrochlorin ferrochelatase: L483_22405.

[Reaction sequence 6]
1) D-Erythrose 4-phosphate <=> 4-Phospho-D-erythronate. D-Erythrose 4-phosphate + NAD+ + H2O <=> 4-Phospho-D-erythronate + NADH + H+ (R01825, EC 1.2.1.72). Catalysed by D-erythrose 4-phosphate dehydrogenase: gapA (L483_29970).
2) 4-Phospho-D-erythronate <=> 2-Oxo-3-hydroxy-4-phosphobutanoate. 4-Phospho-D-erythronate + NAD+ <=> 2-Oxo-3-hydroxy-4-phosphobutanoate + NADH + H+ (R04210, EC 1.1.1.290). Catalysed by erythronate-4-phosphate dehydrogenase: L483_07825.
3) 2-Oxo-3-hydroxy-4-phosphobutanoate <=> O-Phospho-4-hydroxy-L-threonine. O-Phospho-4-hydroxy-L-threonine + 2-Oxoglutarate <=> 2-Oxo-3-hydroxy-4-phosphobutanoate + L-Glutamate (R05085, EC 2.6.1.52). Catalysed by phosphoserine aminotransferase: L483_06365.
4) O-Phospho-4-hydroxy-L-threonine => 2-Amino-3-oxo-4-phosphonooxybutyrate. O-Phospho-4-hydroxy-L-threonine + NAD+ <=> 2-Amino-3-oxo-4-phosphonooxybutyrate + NADH + H+ (R05681, EC 1.1.1.262). Catalysed by 4-hydroxythreonine-4-phosphate dehydrogenase: pdxA (L483_02050).
5) 2-Amino-3-oxo-4-phosphonooxybutyrate => 3-Amino-2-oxopropyl phosphate. 2-Amino-3-oxo-4-phosphonooxybutyrate <=> 3-Amino-2-oxopropyl phosphate + CO2 (R07406, EC 1.1.1.262). Catalysed by 4-hydroxythreonine-4-phosphate dehydrogenase: pdxA.
6) 3-Amino-2-oxopropyl phosphate => Pyridoxine phosphate. 3-Amino-2-oxopropyl phosphate + 1-Deoxy-D-xylulose 5-phosphate <=> Pyridoxine phosphate + Orthophosphate + 2 H2O (R05838, EC 2.6.99.2). Catalysed by pyridoxine 5-phosphate synthase: L483_26260.
7) Pyridoxine phosphate => Pyridoxal phosphate. Pyridoxine phosphate + Oxygen <=> Hydrogen peroxide + Pyridoxal phosphate (R00278, EC 1.4.3.5). Catalysed by pyridoxamine 5'-phosphate oxidase: L483_25790.

[Reaction sequence 7]
1) UMP <=> UDP. ATP + UMP <=> ADP + UDP (R00158, EC 2.7.4.22). Catalysed by uridylate kinase: L483_05550.
2) UDP <=> UTP. ATP + UDP <=> ADP + UTP (R00156, EC 2.7.4.6). Catalysed by nucleoside-diphosphate kinase: L483_04295.
3) UTP => CTP. ATP + UTP + Ammonia <=> ADP + Orthophosphate + CTP (R00571, EC 6.3.4.2). Catalysed by CTP synthase: pyrG (L483_05630). Alternatively: ATP + UTP + L-Glutamine + H2O <=> ADP + Orthophosphate + CTP + L-Glutamate (R00573, EC 6.3.4.2). Catalysed by CTP synthase: pyrG.
4) CTP <=> CDP. ATP + CDP <=> ADP + CTP (R00570, EC 2.7.4.6). Catalysed by nucleoside-diphosphate kinase: L483_04295.

[Reaction sequence 8]
1) L-Aspartate => Iminoaspartate. L-Aspartate + Oxygen <=> Iminoaspartate + Hydrogen peroxide (R00481, EC 1.4.3.16). Catalysed by L-aspartate oxidase: L483_26310.
2) Iminoaspartate => Quinolinate. Quinolinate + 2 H2O + Orthophosphate <=> Iminoaspartate + Glycerone phosphate (R04292, EC 2.5.1.72). Catalysed by quinolinate synthase: L483_25265.
3) Quinolinate => Nicotinate D-ribonucleotide. Nicotinate D-ribonucleotide + Diphosphate + CO2 <=> Quinolinate + 5-Phospho-alpha-D-ribose 1-diphosphate (R03348, EC 2.4.2.19). Catalysed by nicotinate-nucleotide pyrophosphorylase (carboxylating): L483_03950.
4) Nicotinate D-ribonucleotide => Deamino-NAD+. ATP + Nicotinate D-ribonucleotide <=> Diphosphate + Deamino-NAD+ (R03005, EC 2.7.7.18). Catalysed by nicotinate-nucleotide adenylyltransferase: L483_29190.
5) Deamino-NAD+ => NAD+. ATP + Deamino-NAD+ + Ammonia <=> AMP + Diphosphate + NAD+ (R00189, EC 6.3.1.5). Catalysed by NAD+ synthase: L483_29490.

[Reaction sequence 9]
1) Pantothenate => D-4'-Phosphopantothenate. ATP + Pantothenate <=> ADP + D-4'-Phosphopantothenate (R03018, EC 2.7.1.33). Catalysed by type III pantothenate kinase: L483_02240.
2) D-4'-Phosphopantothenate => (R)-4'-Phosphopantothenoyl-L-cysteine. CTP + D-4'-Phosphopantothenate + L-Cysteine <=> CMP + Diphosphate + (R)-4'-Phosphopantothenoyl-L-cysteine (R04231, EC 6.3.2.5). Catalysed by phosphopantothenoylcysteine decarboxylase / phosphopantothenate---cysteine ligase: L483_31580.
3) (R)-4'-Phosphopantothenoyl-L-cysteine => Pantetheine 4'-phosphate. (R)-4'-Phosphopantothenoyl-L-cysteine <=> Pantetheine 4'-phosphate + CO2 (R03269, EC 4.1.1.36). Catalysed by phosphopantothenoylcysteine decarboxylase / phosphopantothenate---cysteine ligase: L483_31580.
4) Pantetheine 4'-phosphate => Dephospho-CoA. ATP + Pantetheine 4'-phosphate <=> Diphosphate + Dephospho-CoA (R03035, EC 2.7.7.3). Catalysed by pantetheine-phosphate adenylyltransferase: L483_30750.
5) Dephospho-CoA => CoA. ATP + Dephospho-CoA <=> ADP + CoA (R00130, EC 2.7.1.24). Catalysed by dephospho-CoA kinase: coaE (L483_03310).

[Reaction sequence 10]
1) Pimeloyl-[acyl-carrier protein] => 8-Amino-7-oxononanoate. Pimeloyl-[acyl-carrier protein] + L-Alanine <=> 8-Amino-7-oxononanoate + Acyl-carrier protein + CO2 (R10124, EC 2.3.1.47). Catalysed by 8-amino-7-oxononanoate synthase: L483_01855.
2) New starting compound: Pimeloyl-CoA => 8-Amino-7-oxononanoate. Pimeloyl-CoA + L-Alanine <=> 8-Amino-7-oxononanoate + CoA + CO2 (R03210, EC 2.3.1.47). Catalysed by 8-amino-7-oxononanoate synthase: L483_01855.
3) 8-Amino-7-oxononanoate => 7,8-Diaminononanoate. S-Adenosyl-L-methionine + 8-Amino-7-oxononanoate <=> S-Adenosyl-4-methylthio-2-oxobutanoate + 7,8-Diaminononanoate (R03231, EC 2.6.1.62). Catalysed by adenosylmethionine---8-amino-7-oxononanoate aminotransferase: L483_30075.
4) 7,8-Diaminononanoate => Dethiobiotin. ATP + 7,8-Diaminononanoate + CO2 <=> ADP + Orthophosphate + Dethiobiotin (R03182, EC 6.3.3.3). Catalysed by dethiobiotin synthetase: L483_01870.
5) Dethiobiotin => Biotin. Dethiobiotin + Sulfur donor + 2 S-Adenosyl-L-methionine + 2 e- + 2 H+ <=> Biotin + 2 L-Methionine + 2 5'-Deoxyadenosine (R01078, EC 2.8.1.6). Catalysed by biotin synthase: L483_01850.

[Reaction sequence 11]
1) GTP => (8S)-3',8-Cyclo-7,8-dihydroguanosine 5'-triphosphate. GTP + S-Adenosyl-L-methionine + Reduced acceptor <=> (8S)-3',8-Cyclo-7,8-dihydroguanosine 5'-triphosphate + 5'-Deoxyadenosine + L-Methionine + Acceptor (R09394, EC 4.1.99.22). Catalysed by GTP 3',8-cyclase: L483_07135, L483_25090.
2) (8S)-3',8-Cyclo-7,8-dihydroguanosine 5'-triphosphate => Precursor Z. (8S)-3',8-Cyclo-7,8-dihydroguanosine 5'-triphosphate + H2O <=> Precursor Z + Diphosphate (R11372, EC 4.6.1.17). Catalysed by cyclic pyranopterin monophosphate synthase: moaC (L483_27210).
3) Precursor Z => Molybdopterin. Precursor Z + 2 Thiocarboxy-[sulfur-carrier protein] <=> Molybdopterin + 2 Sulfur-carrier protein (R09395, EC 2.8.1.12). Catalysed by molybdopterin synthase catalytic subunit: L483_27200.
4) Molybdopterin => Adenylated molybdopterin. ATP + Molybdopterin <=> Diphosphate + Adenylated molybdopterin (R09726, EC 2.7.7.75). Catalysed by molybdopterin adenylyltransferase: L483_07855, L483_25105.
5) Adenylated molybdopterin => Molybdoenzyme molybdenum cofactor. Adenylated molybdopterin + Molybdate <=> Molybdoenzyme molybdenum cofactor + AMP + H2O (R09735, EC 2.10.1.1). Catalysed by molybdopterin molybdotransferase: L483_07860.

[Reaction sequence 12]
1) Octanoyl-[acp] => [Lipoyl-carrier protein E2]-N6-octanoyl-L-lysine. Octanoyl-[acp] + Lipoyl-carrier protein E2 <=> [Lipoyl-carrier protein E2]-N6-octanoyl-L-lysine + Acyl-carrier protein (R12427, EC 2.3.1.181). Catalysed by lipoyl(octanoyl) transferase: L483_29145.
2) [Lipoyl-carrier protein E2]-N6-octanoyl-L-lysine => Enzyme N6-(dihydrolipoyl)lysine. [Lipoyl-carrier protein E2]-N6-octanoyl-L-lysine + [Fe-S] cluster scaffold protein carrying a [4Fe-4S]2+ cluster + 2 S-Adenosyl-L-methionine + 2 Reduced [2Fe-2S] ferredoxin + 8 H+ <=> Enzyme N6-(dihydrolipoyl)lysine + [Fe-S] cluster scaffold protein + 2 Hydrogen sulfide + 4 Fe2+ + 2 L-Methionine + 2 5'-Deoxyadenosine + 2 Oxidized [2Fe-2S] ferredoxin (R12423, EC 2.8.1.8). Catalysed by lipoyl synthase: L483_11010, L483_14470, L483_29140.
3) From the substrate of step 1: Octanoyl-[acp] => [Glycine cleavage system H]-N6-octanoyl-L-lysine. Octanoyl-[acp] + Glycine cleavage system H <=> [Glycine cleavage system H]-N6-octanoyl-L-lysine + Acyl-carrier protein (R12428, EC 2.3.1.181). Catalysed by lipoyl(octanoyl) transferase: L483_29145.
4) [Glycine cleavage system H]-N6-octanoyl-L-lysine => Dihydrolipoylprotein. [Glycine cleavage system H]-N6-octanoyl-L-lysine + [Fe-S] cluster scaffold protein carrying a [4Fe-4S]2+ cluster + 2 S-Adenosyl-L-methionine + 2 Reduced [2Fe-2S] ferredoxin + 8 H+ <=> Dihydrolipoylprotein + [Fe-S] cluster scaffold protein + 2 Hydrogen sulfide + 4 Fe2+ + 2 L-Methionine + 2 5'-Deoxyadenosine + 2 Oxidized [2Fe-2S] ferredoxin (R12424, EC 2.8.1.8). Catalysed by lipoyl synthase: L483_11010, L483_14470, L483_29140.

[Reaction sequence 13]
1) L-Glutamate => gamma-L-Glutamyl-L-cysteine. ATP + L-Glutamate + L-Cysteine <=> ADP + Orthophosphate + gamma-L-Glutamyl-L-cysteine (R00894, EC 6.3.2.2). Catalysed by glutamate---cysteine ligase: L483_00955, L483_14740.
2) gamma-L-Glutamyl-L-cysteine => Glutathione. ATP + gamma-L-Glutamyl-L-cysteine + Glycine <=> ADP + Orthophosphate + Glutathione (R00497, EC 6.3.2.3). Catalysed by glutathione synthase: L483_30120.

[Reaction sequence 14 (genes listed for only part of it)]
1) Uroporphyrinogen III => Precorrin 2. Reaction R03194 (L483_22405, L483_00635), as in step 6 of reaction sequence 5.
2) Precorrin 2 => Sirohydrochlorin. Reaction R03947 (L483_22405), as in step 7 of reaction sequence 5.
3) Sirohydrochlorin => Cobalt-sirohydrochlorin. Reaction R05807. No gene is listed for this step.
4) Cobalt-sirohydrochlorin => Cobalt-factor III. Cobalt-sirohydrochlorin + S-Adenosyl-L-methionine <=> Cobalt-factor III + S-Adenosyl-L-homocysteine (R05808, EC 2.1.1.151). Catalysed by precorrin-2/cobalt-factor-2 C20-methyltransferase: L483_29285.
5) Cobalt-factor III => Cobalt-precorrin 4. S-Adenosyl-L-methionine + Cobalt-factor III + Reduced acceptor <=> S-Adenosyl-L-homocysteine + Cobalt-precorrin 4 + Acceptor (R11580, EC 2.1.1.272). Catalysed by cobalt-precorrin 5A hydrolase / cobalt-factor III methyltransferase / precorrin-3B C17-methyltransferase: L483_29280.
6) Cobalt-precorrin 4 => Cobalt-precorrin 5A. Cobalt-precorrin 4 + S-Adenosyl-L-methionine <=> Cobalt-precorrin 5A + S-Adenosyl-L-homocysteine (R05810, EC 2.1.1.271). Catalysed by precorrin-4/cobalt-precorrin-4 C11-methyltransferase: L483_13605.
7) Cobalt-precorrin 5A => Cobalt-precorrin 5B. Cobalt-precorrin 5A + H2O <=> Cobalt-precorrin 5B + Acetaldehyde (R07772, EC 3.7.1.12). Catalysed by cobalt-precorrin 5A hydrolase: L483_13610; cobalt-precorrin 5A hydrolase / cobalt-factor III methyltransferase / precorrin-3B C17-methyltransferase: L483_29280.
8) Cobalt-precorrin 5B => Cobalt-precorrin 6. Cobalt-precorrin 5B + S-Adenosyl-L-methionine <=> Cobalt-precorrin 6 + S-Adenosyl-L-homocysteine (R07773, EC 2.1.1.195). Catalysed by cobalt-precorrin-5B (C1)-methyltransferase: L483_29305.
9) Cobalt-precorrin 6 => Cobalt-dihydro-precorrin 6. Cobalt-precorrin 6 + NADH + H+ <=> Cobalt-dihydro-precorrin 6 + NAD+ (R05812, EC 1.3.1.106). Catalysed by precorrin-6A/cobalt-precorrin-6A reductase: L483_29310.

This pathway is Biosynthesis of cofactors - Pseudomonas putida H8234.
KEGG pathway pput01240
Class: Pathway map
